One subsystem of Bradyrhizobium japonicum (jmcamza/biotech-strains-gems), a genome-scale metabolic model of Bradyrhizobium japonicum: 9 reactions and 7 genes.
The model file names no subsystems; reactions are grouped by the subsystem or pathway that their identifiers have in BiGG, VMH, KEGG or MetaCyc, so a group may be only a fragment of its pathway.

1. Benzoylsuccinyl-CoA thiolase
   CoA + 4 H+ + O-Succinylbenzoyl-CoA <-> Succinyl-CoA + Benzoyl-CoA  (cytosol)

2. Succinyl:benzoate CoA transferase
   4 H+ + Succinyl-CoA + Benzoate <-> Succinate + Benzoyl-CoA  (cytosol)
   Genes: WP_014492762.1

3. Succinyl:4-hydroxybenzoate CoA transferase
   4-Hydroxybenzoate + Succinyl-CoA <-> Succinate + 4 hydroxybenoyl CoA  (cytosol)
   Genes: WP_014492762.1

4. 4-hydroxybenzoylCoA reducatse
   6 H+ + 4 hydroxybenoyl CoA + Ferredoxin (reduced form 4:2) -> H2O + Benzoyl-CoA + Ferredoxin (oxidized form 4:2)  (cytosol)
   Genes: WP_014493675.1 and QIH94_RS15590 and WP_014496634.1

5. Benzyl alcohol dehydrogenase, EC 1.1.1.90
   NAD+ + Benzyl alcohol <-> H+ + NADH + Benzaldehyde  (cytosol)
   Genes: WP_014497005.1

6. Benzaldehyde dehydrogenase, EC 1.2.1.29
   H2O + NAD+ + Benzaldehyde -> 2 H+ + NADH + Benzoate  (cytosol)
   Genes: WP_014495959.1

7. Benzoate CoA ligase, EC 6.2.1.25
   ATP + CoA + 4 H+ + Benzoate -> AMP + Diphosphate + Benzoyl-CoA  (cytosol)
   Genes: WP_014491281.1

8. VNDH 2, EC 1.2.1.64
   H2O + NAD+ + 4-Hydroxybenzaldehyde -> 4-Hydroxybenzoate + 2 H+ + NADH  (cytosol)
   Genes: WP_014495959.1

9. 4-hydroxybenzoate--coenzyme A ligase, EC 6.2.1.27
   4-Hydroxybenzoate + ATP + CoA -> AMP + Diphosphate + 4 hydroxybenoyl CoA  (cytosol)
   Genes: WP_014491281.1

Subsystem: Aromatic Compound degradation